Arginine and proline metabolism in Escherichia coli E22
Subsystem of AGORA2 Escherichia coli E22, a genome-scale metabolic model of Escherichia coli E22, version 2.01. It holds 43 reactions and 67 genes.

1. 1-Pyrroline-4-hydroxy-2-carboxylate aminohydrolase (decyclizing) (1P4H2CBXLAH), EC 3.5.4.22
   1-Pyrroline-4-hydroxy-2-carboxylate + H2O + H+ ⇌ 2,5-Dioxopentanoate + Ammonium  (cytosol)
   Genes: ECE22_RS18845

2. 5-deoxyadenosine nuclosidase (5DOAN)
   5-Deoxyadenosine + H2O → 5-deoxyribose + Adenine  (cytosol)

3. acetylglutamate kinase (ACGK), EC 2.7.2.8
   N-acetyl-L-glutamate(2-) + ATP → N-acetyl-L-gamma-glutamyl phosphate(3-) + ADP  (cytosol)
   Genes: (WP_001295507.1 or ECE22_RS11890) or (WP_001295507.1 or ECE22_RS11890)

4. Trans-aconitate methyltransferase (ACONMT), EC 2.1.1.144
   trans-Aconitate + S-Adenosyl-L-methionine → E-3-carboxy-2-pentenedioate 6-methyl ester + S-Adenosyl-L-homocysteine  (cytosol)
   Genes: ECE22_RS13945 or WP_001286554.1

5. S-Adenosyl-L-methionine:[myelin-basic-protein]-arginine N-omega methyltransferase (MBPAOMT)
   S-Adenosyl-L-methionine + [Myeline basic protein] L-arginine ⇌ S-Adenosyl-L-homocysteine + H+ + [Myeline basic protein] N(omega)-methyl-L-arginine  (cytosol)
   Genes: WP_000096076.1

6. acetylornithine transaminase (ACOTA), EC 2.6.1.11
   N(2)-acetyl-L-ornithine + 2-Oxoglutarate ⇌ 2-acetamido-5-oxopentanoate + L-glutamate  (cytosol)
   Genes: ECE22_RS01320

7. glutamate 5-kinase (GLU5K), EC 2.7.2.11
   ATP + L-glutamate → ADP + L-Glutamate 5-phosphate  (cytosol)
   Genes: (ECE22_RS07910 or WP_001285288.1) or (ECE22_RS02605 or WP_001297162.1)

8. Glutamate-5-semialdehyde dehydrogenase, reversible (G5SDr), EC 1.2.1.41
   L-Glutamate 5-phosphate + H+ + NADPH ⇌ L-Glutamate 5-semialdehyde + NADP+ + phosphate  (cytosol)
   Genes: ECE22_RS07905

9. Adenosylmethionine Decarboxylase (ADMDC), EC 4.1.1.50
   S-Adenosyl-L-methionine + H+ → S-Adenosylmethioninamine + CO2  (cytosol)
   Genes: ECE22_RS08650

10. allophanate hydrolase (ALPHNH), EC 3.5.1.54
   Allophanate + H2O + 3 H+ → 2 CO2 + 2 Ammonium  (cytosol)
   Genes: ECE22_RS20515 and ECE22_RS20510

11. amidase (AMID), EC 3.5.1.4
   4-Guanidinobutanamide + H2O → 4-Guanidinobutanoate + Ammonium  (cytosol)
   Genes: ECE22_RS08020

12. 4-Guanidinobutanoate amidinohydrolase (4GBTAH)
   4-Guanidinobutanoate + H2O ⇌ 4-Aminobutanoate + Urea  (cytosol)
   Genes: ECE22_RS14130 or WP_001299008.1

13. L-Arginine:glycine amidinotransferase (ARGAMDTR)
   4-Aminobutanoate + L-arginine ⇌ 4-Guanidinobutanoate + Ornithine  (cytosol)
   Genes: ECE22_RS14890 or ECE22_RS16350 or ECE22_RS21305 or ECE22_RS11950

14. amidase (AMID2), EC 3.5.1.4
   H2O + 2-Phenylacetamide → Ammonium + phenylacetate  (cytosol)
   Genes: ECE22_RS08020

15. amidase (AMID4), EC 3.5.1.4
   Acetamide + H2O → Acetate + Ammonium  (cytosol)
   Genes: ECE22_RS08020

16. amidase (AMID5), EC 3.5.1.4
   Acrylamide + H2O → acrylate + Ammonium  (cytosol)
   Genes: ECE22_RS08020

17. arginine decarboxylase (ARGDC), EC 4.1.1.19
   L-arginine + H+ → agmatinium(2+) + CO2  (cytosol)
   Genes: ECE22_RS07440 or ECE22_RS10245 or (WP_001295380.1 or WP_000978661.1)

18. agmatinase (AGMT), EC 3.5.3.11
   agmatinium(2+) + H2O → Putrescine + Urea  (cytosol)
   Genes: WP_000105566.1 or ECE22_RS10235

19. Spermidine:putrescine 4-aminobutyltransferase (PSCNABT)
   Putrescine + Spermidine ⇌ trimethylenediaminium + Homospermidine  (cytosol)
   Genes: ECE22_RS11995 or WP_001298967.1

20. Putrescine:putrescine 4-aminobutyltransferase (ammonia-forming) (PTRCABT)
   2 Putrescine ⇌ Homospermidine + Ammonium  (cytosol)
   Genes: ECE22_RS11995 or WP_001298967.1

21. Putrescine Transaminase (PTRCTA), EC 2.6.1.29
   2-Oxoglutarate + Putrescine → 4-Aminobutanal + L-glutamate  (cytosol)
   Genes: WP_001297164.1 or ECE22_RS02385

22. Arginine racemase (ARGR)
   L-arginine ⇌ D-arginine  (cytosol)
   Genes: ECE22_RS04070 or ECE22_RS21400

23. Arginine succinyltransferase (AST), EC 2.3.1.109
   L-arginine + Succinyl-CoA → CoA + H+ + N2-Succinyl-L-arginine  (cytosol)
   Genes: WP_000989414.1 or ECE22_RS22080

24. Succinylarginine dihydrolase (SADH), EC 2.6.1.69
   2 H2O + 2 H+ + N2-Succinyl-L-arginine → CO2 + 2 Ammonium + N2-Succinyl-L-ornithine  (cytosol)
   Genes: ECE22_RS22070 or WP_000995007.1

25. Succinylornithine transaminase (SOTA), EC 2.6.1.81
   2-Oxoglutarate + N2-Succinyl-L-ornithine → L-glutamate + N2-Succinyl-L-glutamate 5-semialdehyde  (cytosol)
   Genes: ECE22_RS22085

26. Succinylglutamic semialdehyde dehydrogenase (SGSAD), EC 1.2.1.71
   H2O + NAD+ + N2-Succinyl-L-glutamate 5-semialdehyde → 2 H+ + NADH + N2-Succinyl-L-glutamate  (cytosol)
   Genes: ECE22_RS22075

27. Succinylglutamate desuccinylase (SGDS), EC 3.5.1.96
   H2O + N2-Succinyl-L-glutamate → L-glutamate + Succinate  (cytosol)
   Genes: (WP_000368492.1 or ECE22_RS22065) or (ECE22_RS22065 or WP_000368492.1)

28. Carbamate kinase (CBMK)
   ATP + CO2 + Ammonium → ADP + Carbamoyl phosphate + 2 H+  (cytosol)
   Genes: WP_000661649.1 or ECE22_RS14225 or WP_000855356.1 or ECE22_RS13195

29. N-acetylornithine carbamoyltransferase (ACOCT), EC 2.1.3.9
   N(2)-acetyl-L-ornithine + Carbamoyl phosphate → N-Acetyl-L-citrulline + phosphate  (cytosol)
   Genes: ECE22_RS16355 or WP_000098612.1 or WP_000087280.1 or ECE22_RS10190

30. Creatinine iminohydrolase (CRTNIH)
   creatinine + H2O + H+ ⇌ N-Methylhydantoin + Ammonium  (cytosol)
   Genes: WP_001176295.1 or ECE22_RS04655

31. L-Erythro-4-Hydroxyglutamate:2-Oxoglutarate Aminotransferase (EHGLAT), EC 2.6.1.1
   2-Oxoglutarate + erythro-4-hydroxy-L-glutamate(1-) → 4-hydroxy-2-oxoglutarate(2-) + L-glutamate  (cytosol)
   Genes: ECE22_RS29705 or ECE22_RS15865

32. 2-dehydro-3-deoxy-phosphogluconate aldolase (DDPGA), EC 4.1.2.14
   4-hydroxy-2-oxoglutarate(2-) ⇌ glyoxylate + Pyruvate  (cytosol)
   Genes: ((ECE22_RS23545 or ECE22_RS10200) and ECE22_RS23545) or (ECE22_RS10200 or ECE22_RS23545)

33. gamma-glutamyl-gamma aminobutyric acid dehydrogenase (GGGABADr), EC 1.2.1.-
   gamma-glutamyl-gamma-butyraldehyde + H2O + NADP+ ⇌ gamma-glutamyl-gamma aminobutyric acid + 2 H+ + NADPH  (cytosol)
   Genes: ECE22_RS04790 or (ECE22_RS00940 or WP_000799956.1 or WP_001289165.1)

34. Gamma-glutamyl-gamma aminobutyric acid dehydrogenase, NAD (GGGABARr), EC 1.2.1.-
   gamma-glutamyl-gamma-butyraldehyde + H2O + NAD+ ⇌ gamma-glutamyl-gamma aminobutyric acid + 2 H+ + NADH  (cytosol)
   Genes: ECE22_RS04790 or (WP_001289165.1 or WP_000799956.1 or ECE22_RS00940)

35. methylthioadenosine nucleosidase (MTAN), EC 3.2.2.16
   5-Methylthioadenosine + H2O → 5-Methylthio-D-ribose + Adenine  (cytosol)
   Genes: ECE22_RS08450 and ECE22_RS08450

36. L-ProlineNADP+ 5-oxidoreductase (P5CRyr), EC 1.5.1.2
   NADP+ + L-proline ⇌ 1-Pyrroline-5-carboxylate + 2 H+ + NADPH  (cytosol)
   Genes: ECE22_RS18700 or WP_001295331.1

37. L-ProlineNAD+ 5-Oxidoreductase (PRO1x), EC 1.5.1.2, 1.5.99.8
   NAD+ + L-proline → 1-Pyrroline-5-carboxylate + 2 H+ + NADH  (cytosol)
   Genes: ECE22_RS18700 or WP_001295331.1

38. Proline Dehydrogenase (PROD2), EC 1.5.-.-, 1.5.99.8
   FAD + L-proline → 1-Pyrroline-5-carboxylate + FADH2 + H+  (cytosol)
   Genes: ECE22_RS15345

39. Proline dehydrogenase (trans-4-Hydroxy-L-proline) (PROD3), EC 1.5.99.8
   trans-4-hydroxy-L-proline + FAD ⇌ L-1-Pyrroline-3-hydroxy-5-carboxylate + FADH2 + H+  (cytosol)
   Genes: ECE22_RS15345

40. Glutathionylspermidine amidase (GSPMDA), EC 3.5.1.78
   Glutathionylspermidine + H2O → Reduced glutathione + Spermidine  (cytosol)
   Genes: ECE22_RS01965

41. Glutathionylspermidine synthetase (GSPMDS), EC 6.3.1.8
   ATP + Reduced glutathione + Spermidine → ADP + Glutathionylspermidine + H+ + phosphate  (cytosol)
   Genes: ECE22_RS01965

42. Spermidine acetyltransferase (SPMDAT1), EC 2.3.1.57
   Acetyl-CoA + Spermidine → N(1)-acetylspermidinium(2+) + CoA + H+  (cytosol)
   Genes: WP_001138581.1 or ECE22_RS27470

43. Spermidine acetyltransferase (N8) (SPMDAT2), EC 2.3.1.57, 2.6.1.29
   Acetyl-CoA + Spermidine → CoA + H+ + N(8)-acetylspermidinium(2+)  (cytosol)
   Genes: WP_001138581.1 or ECE22_RS27470